Model Exported from COBRA Toolbox (emilpaulitz/PCM): MetaCyc:assimilatory sulfate reduction II
Organism: an organism or community that the file does not name
7 reactions and 7 genes.

- 2 Glutathione + Adenosine 5-phosphosulfate -> Adenosine 5-monophosphate + 2 H+, proton + Sulfite + Glutathione disulfide in the chloroplast. APS reductase (EC 1.8.4.9), encoded by ATBay_0_1G55180.
- Adenosine 5-triphosphate + H+, proton + Sulfate -> Diphosphate, Pyrophosphate + Adenosine 5-phosphosulfate in the chloroplast. ATP sulfurylase (EC 2.7.7.4), encoded by ATBay_0_3G32170.
- 2 Glutathione + Adenosine 5-phosphosulfate -> Adenosine 5-monophosphate + 2 H+, proton + Sulfite + Glutathione disulfide in the chloroplast. APS reductase (EC 1.8.4.9), encoded by ATBay_0_4G14790.
- Adenosine 5-triphosphate + H+, proton + Sulfate -> Diphosphate, Pyrophosphate + Adenosine 5-phosphosulfate in the chloroplast. ATP sulfurylase (EC 2.7.7.4), encoded by ATBay_0_4G21750.
- 2 Glutathione + Adenosine 5-phosphosulfate -> Adenosine 5-monophosphate + 2 H+, proton + Sulfite + Glutathione disulfide in the chloroplast. APS reductase (EC 1.8.4.9), encoded by ATBay_0_4G28970.
- Adenosine 5-triphosphate + H+, proton + Sulfate -> Diphosphate, Pyrophosphate + Adenosine 5-phosphosulfate in the chloroplast. ATP sulfurylase (EC 2.7.7.4), encoded by ATBay_0_5G42820.
- 7 H+, proton + Sulfite + 6 Reduced ferredoxin -> 3 H2O, water + 6 Oxidized ferredoxin + Hydrosulfide in the chloroplast. SO3 reductase (EC 1.8.7.1), encoded by ATBay_0_5G13430.